One subsystem of AGORA2 Citrobacter amalonaticus Y19, a genome-scale metabolic model of Citrobacter amalonaticus Y19, version 2.01: 28 reactions and 38 genes.

reaction | equation | compartment | EC | gene rule | PMID
5-dehydro-D-gluconate reductase | 5-Dehydro-D-gluconate + proton + Nicotinamide adenine dinucleotide phosphate - reduced ⇌ D-gluconate + Nicotinamide adenine dinucleotide phosphate | cytosol | 1.1.1.69 | g.240294.CDS.1964 | -
gluconokinase | ATP + D-gluconate → 6-Phospho-D-gluconate + ADP + proton | cytosol | 2.7.1.12 | (g.240294.CDS.1101 or g.240294.CDS.525) or (g.240294.CDS.525 or g.240294.CDS.1101) | -
6-phosphogluconate dehydratase | 6-Phospho-D-gluconate → 2-Dehydro-3-deoxy-D-gluconate 6-phosphate + Water | cytosol | 4.2.1.12 | g.240294.CDS.1330 | -
2-dehydro-3-deoxy-phosphogluconate aldolase | 2-Dehydro-3-deoxy-D-gluconate 6-phosphate → Glyceraldehyde 3-phosphate + Pyruvate | cytosol | 4.1.2.14 | - | -
2-Deoxy-D-ribose-5-phosphate acetaldehyde-lyase | 2-deoxy-D-ribose 5-phosphate(2-) ⇌ Acetaldehyde + Glyceraldehyde 3-phosphate | cytosol | 4.1.2.4 | g.240294.CDS.109 | -
Transaldolase | Glyceraldehyde 3-phosphate + Sedoheptulose 7-phosphate ⇌ D-Erythrose 4-phosphate + D-Fructose 6-phosphate | cytosol | 2.2.1.2 | g.240294.CDS.602 or g.240294.CDS.1233 or g.240294.CDS.1552 or g.240294.CDS.3318 | -
Sedoheptulose 1,7-bisphosphate D-glyceraldehyde-3-phosphate-lyase | Sedoheptulose 1,7-bisphosphate ⇌ Dihydroxyacetone phosphate + D-Erythrose 4-phosphate | cytosol | 4.1.2.13 | (g.240294.CDS.4890 or g.240294.CDS.143) or g.240294.CDS.2522 | -
Transketolase | D-Erythrose 4-phosphate + D-xylulose 5-phosphate(2-) ⇌ D-Fructose 6-phosphate + Glyceraldehyde 3-phosphate | cytosol | 2.2.1.1 | (g.240294.CDS.359 or g.240294.CDS.1109) or g.240294.CDS.2774 or g.240294.CDS.2221 | -
Transketolase | alpha-D-Ribose 5-phosphate + D-xylulose 5-phosphate(2-) ⇌ Glyceraldehyde 3-phosphate + Sedoheptulose 7-phosphate | cytosol | 2.2.1.1 | (g.240294.CDS.359 or g.240294.CDS.1109) or g.240294.CDS.2774 or g.240294.CDS.2221 | -
ATPSedoheptulose 7-phosphate 1-phosphotransferase | ATP + Sedoheptulose 7-phosphate → ADP + proton + Sedoheptulose 1,7-bisphosphate | cytosol | 2.7.1.11 | g.240294.CDS.1593 or g.240294.CDS.1953 | -
Phosphogluconate Dehydrogenase | 6-Phospho-D-gluconate + Nicotinamide adenine dinucleotide phosphate → Carbon dioxide + Nicotinamide adenine dinucleotide phosphate - reduced + D-ribulose 5-phosphate(2-) | cytosol | 1.1.1.351, 1.1.1.44 | g.240294.CDS.3856 | -
Ribulose 5-Phosphate 3-Epimerase | D-ribulose 5-phosphate(2-) ⇌ D-xylulose 5-phosphate(2-) | cytosol | 5.1.3.1 | g.240294.CDS.3276 or g.240294.CDS.981 or g.240294.CDS.4212 or g.240294.CDS.185 | -
Ribose-5-Phosphate Isomerase | alpha-D-Ribose 5-phosphate ⇌ D-ribulose 5-phosphate(2-) | cytosol | 5.3.1.6 | g.240294.CDS.678 or g.240294.CDS.2018 | -
phosphogluconate dehydrogenase, NAD-dependent | 6-Phospho-D-gluconate + Nicotinamide adenine dinucleotide → Carbon dioxide + Nicotinamide adenine dinucleotide - reduced + D-ribulose 5-phosphate(2-) | cytosol | - | g.240294.CDS.3856 | -
Deoxyribokinase | ATP + 2-deoxy-D-ribose → 2-deoxy-D-ribose 5-phosphate(2-) + ADP + proton | cytosol | 2.7.1.15 | g.240294.CDS.4153 or g.240294.CDS.4513 or g.240294.CDS.4789 | -
2-Deoxy-D-Ribose 1-Phosphate 1, 5-Phosphomutase Ec:5.4.2.7 | 2-Deoxy-D-ribose 1-phosphate ⇌ 2-deoxy-D-ribose 5-phosphate(2-) | cytosol | 5.4.2.7 | g.240294.CDS.828 | -
beta-D-Glucose-6-phosphateNADP+ 1-oxoreductase | beta-D-glucose 6-phosphate + Nicotinamide adenine dinucleotide phosphate ⇌ 6-phospho-D-glucono-1,5-lactone + proton + Nicotinamide adenine dinucleotide phosphate - reduced | cytosol | 1.1.1.49 | g.240294.CDS.1001 | -
6-Phosphogluconolactonase | 6-phospho-D-glucono-1,5-lactone + Water → 6-Phospho-D-gluconate + proton | cytosol | 3.1.1.31 | g.240294.CDS.4538 | -
glucose 6-phosphate dehydrogenase | D-Glucose 6-phosphate + Nicotinamide adenine dinucleotide phosphate → 6-phospho-D-glucono-1,5-lactone + proton + Nicotinamide adenine dinucleotide phosphate - reduced | cytosol | - | g.240294.CDS.1001 | -
Glucose dehydrogenase (ubiquinone-8 as acceptor), periplasmatic | D-glucose [periplasm] + Water [periplasm] + Ubiquinone-8 [cytosol] → D-gluconate [periplasm] + proton [periplasm] + Ubiquinol-8 [cytosol] | several | - | - | -
L-idonate 5-dehydrogenase | 5-Dehydro-D-gluconate + proton + Nicotinamide adenine dinucleotide - reduced ⇌ L-Idonate + Nicotinamide adenine dinucleotide | cytosol | 1.1.1.264 | g.240294.CDS.1815 or g.240294.CDS.1815 | -
L-indonate 5-dehydrogenase (NADP) | 5-Dehydro-D-gluconate + proton + Nicotinamide adenine dinucleotide phosphate - reduced → L-Idonate + Nicotinamide adenine dinucleotide phosphate | cytosol | 1.1.1.264 | g.240294.CDS.1815 or g.240294.CDS.1815 | -
Phosphopentomutase | alpha-D-Ribose 1-phosphate ⇌ alpha-D-Ribose 5-phosphate | cytosol | 5.4.2.-, 5.4.2.2, 5.4.2.7 | g.240294.CDS.828 or g.240294.CDS.3372 | -
Phosphoribosylpyrophosphate Synthetase | ATP + alpha-D-Ribose 5-phosphate ⇌ AMP + proton + 5-Phospho-alpha-D-ribose 1-diphosphate | cytosol | 2.7.6.1 | g.240294.CDS.3389 | -
Ribokinase | ATP + D-ribose → ADP + proton + alpha-D-Ribose 5-phosphate | cytosol | 2.7.1.15 | g.240294.CDS.4789 or g.240294.CDS.4153 or g.240294.CDS.4513 | -
D-Ribulokinase | ATP + D-ribulose → ADP + proton + D-ribulose 5-phosphate(2-) | cytosol | 2.7.1.47 | g.240294.CDS.3100 or g.240294.CDS.1799 or g.240294.CDS.2271 | -
L-ribulokinase (L-ribulose) | ATP + L-Ribulose → ADP + proton + L-Ribulose 5-phosphate | cytosol | 2.7.1.16 | g.240294.CDS.3100 | -
Xylulokinase | ATP + D-xylulose → ADP + proton + D-xylulose 5-phosphate(2-) | cytosol | 2.7.1.17 | g.240294.CDS.3569 | -

Genes: g.240294.CDS.1964, g.240294.CDS.4153, g.240294.CDS.4513, g.240294.CDS.4789, g.240294.CDS.109, g.240294.CDS.1330, g.240294.CDS.4890, g.240294.CDS.143, g.240294.CDS.2522, g.240294.CDS.1001, g.240294.CDS.3856, g.240294.CDS.1101, g.240294.CDS.525, g.240294.CDS.1815, g.240294.CDS.1593, g.240294.CDS.1953, g.240294.CDS.4538, g.240294.CDS.828, g.240294.CDS.3372, g.240294.CDS.3389, g.240294.CDS.3100, g.240294.CDS.1799, g.240294.CDS.2271, g.240294.CDS.3276, g.240294.CDS.981, g.240294.CDS.4212, g.240294.CDS.185, g.240294.CDS.678, g.240294.CDS.2018, g.240294.CDS.602, g.240294.CDS.1233, g.240294.CDS.1552, g.240294.CDS.3318, g.240294.CDS.359, g.240294.CDS.1109, g.240294.CDS.2774, g.240294.CDS.2221, g.240294.CDS.3569

Subsystem: Pentose phosphate pathway